One subsystem of BiGGr 562_14013, a genome-scale metabolic model of Escherichia coli (genome 562.14013): 9 reactions and 12 genes.
The model file names no subsystems; reactions are grouped by the subsystem or pathway that their identifiers have in BiGG, VMH, KEGG or MetaCyc, so a group may be only a fragment of its pathway.

- glycerone phosphate(2-) -> methylglyoxal + phosphate in the cytosol. methylglyoxal synthase (EC 4.2.3.3), encoded by OPABBGCH_02764.
- glutathionate(1-) + methylglyoxal -> (R)-S-lactoylglutathionate(1-) in the cytosol. lactoylglutathione lyase (EC 4.4.1.5), encoded by OPABBGCH_01968.
- H2O + (R)-S-lactoylglutathionate(1-) -> glutathionate(1-) + hydron + (R)-lactate in the cytosol. hydroxyacylglutathione hydrolase (EC 3.1.2.6), encoded by OPABBGCH_03586.
- hydron + methylglyoxal + NADPH(4-) -> hydroxyacetone + NADP(3-) in the cytosol. aldose reductase (methylglyoxal) (EC 1.1.1, 1.1.1.-), encoded by OPABBGCH_00535 or OPABBGCH_03592 or OPABBGCH_01841 or OPABBGCH_00544 or (OPABBGCH_03485 and OPABBGCH_03488).
- hydron + methylglyoxal + NADPH(4-) -> (S)-lactaldehyde + NADP(3-) in the cytosol. L-Lactaldehyde:NADP+ 1-oxidoreductase (EC 1.1.1.283, 1.2.1.49), no gene assigned.
- hydron + methylglyoxal + NADH(2-) -> (R)-lactaldehyde + NAD(1-) in the cytosol. D-Lactaldehyde:NAD+ 1-oxidoreductase (EC 1.1.1.78, 1.1.1.79), encoded by OPABBGCH_04314.
- hydron + methylglyoxal + NADH(2-) -> hydroxyacetone + NAD(1-) in the cytosol. aldose reductase (methylglyoxal) (nadh), encoded by GAP.
- H2O + methylglyoxal -> hydron + (R)-lactate in the cytosol. glyoxalase III (EC 4.2.1.130), encoded by OPABBGCH_01657.
- ammonioacetone + H2O + dioxygen -> hydrogen peroxide + methylglyoxal + ammonium in the cytosol. Aminoacetone:oxygen oxidoreductase(deaminating)(flavin-containing) (EC 1.4.3.21, 1.4.3.4, 1.4.3.6), no gene assigned.

Subsystem: Methylglyoxal Metabolism